Nitrogen metabolism in an organism or community that the file does not name
Subsystem of 939_or_mb1_mdr_rdr_dp_mb2_lib_bz_fix (JorgeAEP/JorgeEspejel_MasterThesis), a genome-scale metabolic model of an organism or community that the file does not name. It holds 9 reactions and 9 genes.
The model file names no subsystems; reactions are grouped by the subsystem or pathway that their identifiers have in BiGG, VMH, KEGG or MetaCyc, so a group may be only a fragment of its pathway.

- Allantoin + H2O => Allantoate + H+ in the cytosol. Allantoinase (EC 3.5.2.5), encoded by GFFONJ_01766 or GFFONJ_02710.
- N-Carbamoylputrescine + 2 H2O + H+ => Bicarbonate + Ammonium + Putrescine in the cytosol. N-carbamoylputrescine amidohydrolase, encoded by GFFONJ_00348.
- ATP + Bicarbonate + Urea <=> ADP + Allophanate + H+ + Phosphate in the cytosol. Urea carboxylase (EC 6.3.4.6), encoded by GFFONJ_03365.
- Allophanate + H2O + 3 H+ => 2 CO2 + 2 Ammonium in the cytosol. Allophanate hydrolase (EC 3.5.1.54), encoded by GFFONJ_03364 or GFFONJ_03365 or (GFFONJ_03364 and GFFONJ_03365).
- CO2 + H2O <=> Carbonic acid in the cytosol. Carboxylic acid dissociation, encoded by GFFONJ_01206.
- 5 H+ + 3 NADPH + Nitrite => 2 H2O + 3 NADP+ + Ammonium in the cytosol. Nitrite Reductase (NADPH) (EC 1.7.1.4), encoded by GFFONJ_02449.
- 4 H+ + 3 NADH + Nitrite => H2O + 3 NAD+ + Ammonium hydroxide in the cytosol. Nitrite reductase (NADH), encoded by GFFONJ_02449.
- 4 H+ + 3 NADPH + Nitrite => H2O + 3 NADP+ + Ammonium hydroxide in the cytosol. Nitrite reductase (NADPH) (EC 1.7.1.4), encoded by GFFONJ_02449.
- H2O + 2 H+ + (-)-Ureidoglycolate => CO2 + Glyoxylate + 2 Ammonium in the cytosol. Ureidoglycolate hydrolase (EC 3.5.1.116, 3.5.3.19), encoded by GFFONJ_02705 or GFFONJ_04243.

Genes: GFFONJ_01766, GFFONJ_02710, GFFONJ_03364, GFFONJ_03365, GFFONJ_00348, GFFONJ_01206, GFFONJ_02449, GFFONJ_02705, GFFONJ_04243